MALME_3M (SysBioChalmers/EnzymeConstrained_humanModels): Drug metabolism
Organism: Homo sapiens
122 reactions and 23 genes.

1. conversion of 2-hydroxy-atorvastatin-lactone to its acid form in hepatocytes, EC 3.1.1.2
   H2O + 2-hydroxy-atorvastatin-lactone / ortho-hydroxy-atorvastatin lactone -> H+ + 2-hydroxy-atorvastatin-acid / ortho-hydroxy-atorvastatin acid  (cytosol)
   Genes: PON3
   Evidence: PMID 11038166, 14531725, 11950779

2. efflux of 2-hydroxy-atorvastatin-acid into bile
   ATP [cytosol] + H2O [cytosol] + 2-hydroxy-atorvastatin-acid / ortho-hydroxy-atorvastatin acid [cytosol] -> ADP [cytosol] + H+ [cytosol] + Pi [cytosol] + 2-hydroxy-atorvastatin-acid / ortho-hydroxy-atorvastatin acid [extracellular]
   Genes: ABCC2
   Evidence: PMID 17470524, 16258024

3. efflux of 2-hydroxy-atorvastatin-lactone into bile
   ATP [cytosol] + H2O [cytosol] + 2-hydroxy-atorvastatin-lactone / ortho-hydroxy-atorvastatin lactone [cytosol] -> ADP [cytosol] + H+ [cytosol] + Pi [cytosol] + 2-hydroxy-atorvastatin-lactone / ortho-hydroxy-atorvastatin lactone [extracellular]
   Genes: ABCC2
   Evidence: PMID 17470524, 16258024

4. efflux of 2-hydroxy-atorvastatin-lactone into portal blood
   2-hydroxy-atorvastatin-lactone / ortho-hydroxy-atorvastatin lactone [cytosol] <-> 2-hydroxy-atorvastatin-lactone / ortho-hydroxy-atorvastatin lactone [extracellular]
   Evidence: PMID 14531725, 9804052, 12036392, 18720283

5. beta oxidation of 3-S-hydroxy-pravastatin-CoA to tatranor-CoA derivative in hepatocytes, mitochondria, EC 1.3.99.-, 4.2.1.17, 1.1.1.211, 2.3.1.16
   2 CoA + 2 FAD + 2 H2O + 2 NAD+ + 3'-S-hydroxy-pravastatin-CoA -> 2 acetyl-CoA + 2 FADH2 + 2 H+ + 2 NADH + O2 + 3'-S-hydroxy-pravastatin-tetranor-CoA  (mitochondria)
   Genes: ACADVL or HADHA or HADHB
   Evidence: PMID 1680649

6. efflux of 3-S-hydroxy-pravastatin-tetranor into bile
   ATP [cytosol] + H2O [cytosol] + 3'-S-hydroxy-pravastatin-tetranor [cytosol] -> ADP [cytosol] + H+ [cytosol] + Pi [cytosol] + 3'-S-hydroxy-pravastatin-tetranor [extracellular]
   Genes: ABCC2 or ABCG2
   Evidence: PMID 16714062, 17177112

7. exit of 3-S-hydroxy-pravastatin-tetranor into hepatic vein
   3'-S-hydroxy-pravastatin-tetranor [cytosol] <-> 3'-S-hydroxy-pravastatin-tetranor [extracellular]
   Evidence: PMID 1680649, 11192473, 9804052, 16714062, 18563955

8. efflux of 3-S-hydroxy-pravastatin into bile
   ATP [cytosol] + H2O [cytosol] + 3'-S-hydroxy-pravastatin [cytosol] -> ADP [cytosol] + H+ [cytosol] + Pi [cytosol] + 3'-S-hydroxy-pravastatin [extracellular]
   Genes: ABCC2 or ABCG2
   Evidence: PMID 16714062, 17177112

9. 3-hydroxy pravastatin exit into portal blood
   3'-S-hydroxy-pravastatin [cytosol] <-> 3'-S-hydroxy-pravastatin [extracellular]
   Evidence: PMID 11192473

10. efflux of 3-alpha-iso-pravastatin into bile
   ATP [cytosol] + H2O [cytosol] + 3-alpha-iso-pravastatin [cytosol] -> ADP [cytosol] + H+ [cytosol] + Pi [cytosol] + 3-alpha-iso-pravastatin [extracellular]
   Genes: ABCC2 or ABCG2
   Evidence: PMID 16714062, 17177112

11. 3-alpha-iso-pravastatin exit into portal blood
   3-alpha-iso-pravastatin [cytosol] <-> 3-alpha-iso-pravastatin [extracellular]
   Evidence: PMID 11192473

12. efflux of 3-keto-5,6,-dihydroxy-pravastatin into bile
   ATP [cytosol] + H2O [cytosol] + 3-keto-5,6,-dihydroxy-pravastatin [cytosol] -> ADP [cytosol] + H+ [cytosol] + Pi [cytosol] + 3-keto-5,6,-dihydroxy-pravastatin [extracellular]
   Genes: ABCC2 or ABCG2
   Evidence: PMID 16714062, 17177112

13. exit of 3-keto-5,6,-dihydroxy-pravastatin into hepatic vein
   3-keto-5,6,-dihydroxy-pravastatin [cytosol] <-> 3-keto-5,6,-dihydroxy-pravastatin [extracellular]
   Evidence: PMID 1680649, 11192473, 9804052, 16714062, 18563955

14. efflux of 5,6-epoxy-3-alpha-iso-pravastatin into bile
   ATP [cytosol] + H2O [cytosol] + 5,6-epoxy-3-alpha-iso-pravastatin [cytosol] -> ADP [cytosol] + H+ [cytosol] + Pi [cytosol] + 5,6-epoxy-3-alpha-iso-pravastatin [extracellular]
   Genes: ABCC2 or ABCG2
   Evidence: PMID 16714062, 17177112

15. exit of 5,6-epoxy-3-alpha-iso-pravastatin into hepatic vein
   5,6-epoxy-3-alpha-iso-pravastatin [cytosol] <-> 5,6-epoxy-3-alpha-iso-pravastatin [extracellular]
   Evidence: PMID 1680649, 11192473, 9804052, 16714062, 18563955

16. conversion of 6-beta-carboxy simvastatin lactone to acid form, EC 3.1.1.2
   H2O + 6'-beta-carboxy-simvastatin-lactone form -> H+ + 6'-beta-carboxy-simvastatin-acid form  (cytosol)
   Genes: PON3
   Evidence: PMID 1976071, 9321523

17. efflux of 6-epipravastatin into bile
   ATP [cytosol] + H2O [cytosol] + 6-epipravastatin [cytosol] -> ADP [cytosol] + H+ [cytosol] + Pi [cytosol] + 6-epipravastatin [extracellular]
   Genes: ABCC2 or ABCG2
   Evidence: PMID 16714062, 17177112

18. 6-epi-pravastatin exit into portal blood
   6-epipravastatin [cytosol] <-> 6-epipravastatin [extracellular]
   Evidence: PMID 11192473

19. conversion of 6-beta-hydroxy-methyl simvastatin lactone to acid form, EC 3.1.1.2
   H2O + 6'-beta-hydroxy-methyl-simvastatin-lactone form -> H+ + 6'-beta-hydroxy-methyl-simvastatin-acid form  (cytosol)
   Genes: PON3
   Evidence: PMID 1976071, 9321523

20. efflux of 7-hydroxy-3-alpha-iso-pravastatin into bile
   ATP [cytosol] + H2O [cytosol] + 7-hydroxy-3-alpha-iso-pravastatin [cytosol] -> ADP [cytosol] + H+ [cytosol] + Pi [cytosol] + 7-hydroxy-3-alpha-iso-pravastatin [extracellular]
   Genes: ABCC2 or ABCG2
   Evidence: PMID 16714062, 17177112

21. exit of 7-hydroxy-3-alpha-iso-pravastatin into hepatic vein
   7-hydroxy-3-alpha-iso-pravastatin [cytosol] <-> 7-hydroxy-3-alpha-iso-pravastatin [extracellular]
   Evidence: PMID 1680649, 11192473, 9804052, 16714062, 18563955

22. uptake of atorvastatin by enterocytes by MCT1
   H+ [extracellular] + atorvastatin-acid [extracellular] <-> H+ [cytosol] + atorvastatin-acid [cytosol]
   Genes: SLC16A1
   Evidence: PMID 10751037, 14695265, 9639576

23. lactonization of atorvastatin in hepatocytes
   ATP + atorvastatin-acid -> AMP + PPi + atorvastatin-lactone  (cytosol)
   Evidence: PMID 11038166, 14531725, 11950779

24. conversion of lactone to acid form of atorvastatin in hepatocytes, EC 3.1.1.2
   H2O + atorvastatin-lactone -> H+ + atorvastatin-acid  (cytosol)
   Genes: PON3
   Evidence: PMID 11038166, 14531725, 11950779

25. ATVACIDitr
   atorvastatin-acid [cytosol] <-> atorvastatin-acid [endoplasmic reticulum]

26. oxidation of atorvastatin acid to 2-hydroxy-atorvastatin-acid in hepatocytes, EC 1.14.13.-, 1.14.14.1
   H+ + NADPH + O2 + atorvastatin-acid -> H2O + NADP+ + 2-hydroxy-atorvastatin-acid / ortho-hydroxy-atorvastatin acid  (endoplasmic reticulum)
   Genes: CYP3A5
   Evidence: PMID 14531725, 9804052, 12036392, 15998357, 16388406, 18720283

27. glucuronidation of 2-hydroxy-atorvastatin-acid in hepatocytes, EC 2.4.1.17
   UDP-glucuronate + 2-hydroxy-atorvastatin-acid / ortho-hydroxy-atorvastatin acid -> UDP + 2-hydroxy-atorvastatin-acyl-glucuronide  (endoplasmic reticulum)
   Genes: UGT1A3
   Evidence: PMID 17470524, 16258024

28. 2HATVACIDGLUCitr
   2-hydroxy-atorvastatin-acyl-glucuronide [endoplasmic reticulum] <-> 2-hydroxy-atorvastatin-acyl-glucuronide [cytosol]

29. efflux of 2-hydroxy-atorvastatin-acyl-glucuronide into bile
   ATP [cytosol] + H2O [cytosol] + 2-hydroxy-atorvastatin-acyl-glucuronide [cytosol] -> ADP [cytosol] + H+ [cytosol] + Pi [cytosol] + 2-hydroxy-atorvastatin-acyl-glucuronide [extracellular]
   Genes: ABCC2
   Evidence: PMID 17470524, 16258024

30. glucuronidation of atorvastatin to atorvastatin acyl glucuronide (G2) in hepatocytes, EC 2.4.1.17
   UDP-glucuronate + atorvastatin-acid -> UDP + atorvastatin-acyl-glucuronide / G2  (endoplasmic reticulum)
   Genes: UGT2B7
   Evidence: PMID 17470524

31. spontaneous conversion of glucuronide (G2) to lactone form of atorvastatin
   atorvastatin-acyl-glucuronide / G2 -> glucuronate + atorvastatin-lactone  (endoplasmic reticulum)
   Evidence: PMID 17470524

32. oxidation of atorvastatin lactone to 2-hydroxy-atorvastatin-lactone in hepatocytes, EC 1.14.13.-, 1.14.14.1
   H+ + NADPH + O2 + atorvastatin-lactone -> H2O + NADP+ + 2-hydroxy-atorvastatin-lactone / ortho-hydroxy-atorvastatin lactone  (endoplasmic reticulum)
   Genes: CYP3A5
   Evidence: PMID 14531725, 9804052, 12036392, 15998357, 16388406, 18720283

33. glucuronidation of 2-hydroxy-atorvastatin-lactone in hepatocytes, EC 2.4.1.17
   UDP-glucuronate + 2-hydroxy-atorvastatin-lactone / ortho-hydroxy-atorvastatin lactone -> H+ + UDP + 2-hydroxy-atorvastatin-lactone-glucuronide  (endoplasmic reticulum)
   Genes: UGT1A3
   Evidence: PMID 17470524, 16258024

34. 2HATVLACGLUCitr
   2-hydroxy-atorvastatin-lactone-glucuronide [endoplasmic reticulum] <-> 2-hydroxy-atorvastatin-lactone-glucuronide [cytosol]

35. efflux of 2-hydroxy-atorvastatin-lactone-glucuronide into bile
   ATP [cytosol] + H2O [cytosol] + 2-hydroxy-atorvastatin-lactone-glucuronide [cytosol] -> ADP [cytosol] + H+ [cytosol] + Pi [cytosol] + 2-hydroxy-atorvastatin-lactone-glucuronide [extracellular]
   Genes: ABCC2
   Evidence: PMID 17470524, 16258024

36. oxidation of atorvastatin lactone to 4-hydroxy-atorvastatin-lactone in hepatocytes, EC 1.14.13.-, 1.14.14.1
   H+ + NADPH + O2 + atorvastatin-lactone -> H2O + NADP+ + 4-hydroxy-atorvastatin-lactone / para-hydroxy-atorvastatin lactone  (endoplasmic reticulum)
   Genes: CYP3A5
   Evidence: PMID 14531725, 9804052, 12036392, 15998357, 16388406, 18720283

37. 4HATVLACitr
   4-hydroxy-atorvastatin-lactone / para-hydroxy-atorvastatin lactone [endoplasmic reticulum] <-> 4-hydroxy-atorvastatin-lactone / para-hydroxy-atorvastatin lactone [cytosol]

38. conversion of 4-hydroxy-atorvastatin-lactone to its acid form in hepatocytes, EC 3.1.1.2
   H2O + 4-hydroxy-atorvastatin-lactone / para-hydroxy-atorvastatin lactone -> H+ + 4-hydroxy-atorvastatin-acid / para-hydroxy-atorvastatin acid  (cytosol)
   Genes: PON3
   Evidence: PMID 11038166, 14531725, 11950779

39. efflux of 4-hydroxy-atorvastatin-acid into bile
   ATP [cytosol] + H2O [cytosol] + 4-hydroxy-atorvastatin-acid / para-hydroxy-atorvastatin acid [cytosol] -> ADP [cytosol] + H+ [cytosol] + Pi [cytosol] + 4-hydroxy-atorvastatin-acid / para-hydroxy-atorvastatin acid [extracellular]
   Genes: ABCC2
   Evidence: PMID 17470524, 16258024

40. efflux of 4-hydroxy-atorvastatin-lactone into bile
   ATP [cytosol] + H2O [cytosol] + 4-hydroxy-atorvastatin-lactone / para-hydroxy-atorvastatin lactone [cytosol] -> ADP [cytosol] + H+ [cytosol] + Pi [cytosol] + 4-hydroxy-atorvastatin-lactone / para-hydroxy-atorvastatin lactone [extracellular]
   Genes: ABCC2
   Evidence: PMID 17470524, 16258024

41. glucuronidation of atorvastatin lactone to atorvastain lactone ether glucuronide (G3) in hepatocytes, EC 2.4.1.17
   UDP-glucuronate + atorvastatin-lactone -> H+ + UDP + atorvastatin-lactone-ether-glucuronide / G3  (endoplasmic reticulum)
   Genes: UGT2B7
   Evidence: PMID 17470524

42. exit of cerivastatin-M1 into hepatic vein
   cerivastatin-M1 [cytosol] <-> cerivastatin-M1 [extracellular]
   Evidence: PMID 10976657

43. efflux of cerivastatin-M1 into bile
   ATP [cytosol] + H2O [cytosol] + cerivastatin-M1 [cytosol] -> ADP [cytosol] + H+ [cytosol] + Pi [cytosol] + cerivastatin-M1 [extracellular]
   Genes: ABCG2

44. efflux of cerivastatin-M23 into bile
   ATP [cytosol] + H2O [cytosol] + cerivastatin-M23 [cytosol] -> ADP [cytosol] + H+ [cytosol] + Pi [cytosol] + cerivastatin-M23 [extracellular]
   Genes: ABCG2

45. exit of cerivastatin-M23 into hepatic vein
   cerivastatin-M23 [cytosol] <-> cerivastatin-M23 [extracellular]
   Evidence: PMID 10976657

46. efflux of cerivastatin-M24 into bile
   ATP [cytosol] + H2O [cytosol] + cerivastatin-M24 [cytosol] -> ADP [cytosol] + H+ [cytosol] + Pi [cytosol] + cerivastatin-M24 [extracellular]
   Genes: ABCG2

47. exit of cerivastatin-M24 into hepatic vein
   cerivastatin-M24 [cytosol] <-> cerivastatin-M24 [extracellular]
   Evidence: PMID 10976657

48. efflux of desacyl dehydro-pravastatin into bile
   ATP [cytosol] + H2O [cytosol] + desacyl dehydro-pravastatin [cytosol] -> ADP [cytosol] + H+ [cytosol] + Pi [cytosol] + desacyl dehydro-pravastatin [extracellular]
   Genes: ABCC2 or ABCG2
   Evidence: PMID 16714062, 17177112

49. exit of desacyl dehydro-pravastatin into hepatic vein
   desacyl dehydro-pravastatin [cytosol] <-> desacyl dehydro-pravastatin [extracellular]
   Evidence: PMID 1680649, 11192473, 9804052, 16714062, 18563955

50. efflux of fluvastatin from enterocytes into portal blood
   fluvastatin [cytosol] <-> fluvastatin [extracellular]
   Evidence: PMID 11368292

51. uptake of ibuprofen-R into hepatocytes
   urate [cytosol] + ibuprofen-R [extracellular] <-> urate [extracellular] + ibuprofen-R [cytosol]
   Evidence: PMID 9918568, 21389119, 10462545, 18309312, 12883891

52. thioesterification of ibuprofen_R in hepatocytes, EC 6.2.1.3
   ATP + CoA + ibuprofen-R -> AMP + PPi + ibuprofen-CoA-R form  (cytosol)
   Genes: ACSL1
   Evidence: PMID 10725307, 1859831, 8381432, 18988084

53. chiral conversion of R to S form of iburpofen in hepatocytes, EC 5.1.99.4
   ibuprofen-CoA-R form <-> ibuprofen-CoA-S form  (cytosol)
   Genes: AMACR
   Evidence: PMID 8381432, 19949916

54. hydrolysis of ibuprofen-CoA in hepatocytes, EC 3.1.2.2, 3.1.2.27, 3.1.2.-
   H2O + ibuprofen-CoA-S form -> CoA + H+ + ibuprofen-S  (cytosol)
   Genes: ACOT8 or ACOT2 or ACOT11
   Evidence: PMID 9299485

55. IBUP Sitr
   ibuprofen-S [cytosol] <-> ibuprofen-S [endoplasmic reticulum]

56. glucuronidation of ibuprofen in hepatocytes, EC 2.4.1.17
   UDP-glucuronate + ibuprofen-S -> UDP + ibuprofen acyl glucuronide  (endoplasmic reticulum)
   Genes: UGT2B7
   Evidence: PMID 21862693, 11154740, 10836148, 20926620

57. passive diffusion of ibuprofen_R
   ibuprofen-R [extracellular] <-> ibuprofen-R [cytosol]
   Evidence: PMID 20726987

58. uptake of lovastatin by enterocytes
   lovastatin lactone form [extracellular] <-> lovastatin lactone form [cytosol]
   Evidence: PMID 16714062

59. conversion of pro-durg lovastatin to active hydroxyacid form in hepatocytes, EC 3.1.1.2
   H2O + lovastatin lactone form -> H+ + lovastatin-hydroxyacid form  (cytosol)
   Genes: PON3
   Evidence: PMID 9929499, 15772423, 1929403

60. LVSTitr
   lovastatin lactone form [cytosol] <-> lovastatin lactone form [endoplasmic reticulum]

61. oxidation of lovastatin to 3-hydroxy-lovastatin in hepatocytes, EC 1.14.13.-, 1.14.14.1
   H+ + NADPH + O2 + lovastatin lactone form -> H2O + NADP+ + 3''-hydroxy-lovastatin lactone form  (endoplasmic reticulum)
   Genes: CYP3A5
   Evidence: PMID 1929403, 15998357, 11029845

62. 3HLVSTitr
   3''-hydroxy-lovastatin lactone form [endoplasmic reticulum] <-> 3''-hydroxy-lovastatin lactone form [cytosol]

63. conversion of 3-hydroxy-lovastatin lactone to acid form, EC 3.1.1.2
   H2O + 3''-hydroxy-lovastatin lactone form -> H+ + 3''-hydroxy-lovastatin acid form  (cytosol)
   Genes: PON3
   Evidence: PMID 1929403

64. oxidation of lovastatin to 6-beta-hydroxy-lovastatin in hepatocytes, EC 1.14.13.-, 1.14.14.1
   H+ + NADPH + O2 + lovastatin lactone form -> H2O + NADP+ + 6'-beta-hydroxy-lovastatin lactone form  (endoplasmic reticulum)
   Genes: CYP3A5
   Evidence: PMID 1929403, 15998357, 11029845

65. 6HLVSTitr
   6'-beta-hydroxy-lovastatin lactone form [endoplasmic reticulum] <-> 6'-beta-hydroxy-lovastatin lactone form [cytosol]

66. conversion of lactone form of 6-beta-hydroxy-lovastatin to acid form, EC 3.1.1.2
   H2O + 6'-beta-hydroxy-lovastatin lactone form -> H+ + 6'-beta-hydroxy-lovastatin-acid form  (cytosol)
   Genes: PON3
   Evidence: PMID 7905377

67. oxidation of lovastatin to 6-exomethylene-lovastatin in hepatocytes, EC 1.14.13.-, 1.14.14.1
   H+ + NADPH + O2 + lovastatin lactone form -> 2 H2O + NADP+ + 6'-exomethylene-lovastatin lactone form  (endoplasmic reticulum)
   Genes: CYP3A5
   Evidence: PMID 1929403, 15998357, 11029845

68. 6MELVSTitr
   6'-exomethylene-lovastatin lactone form [endoplasmic reticulum] <-> 6'-exomethylene-lovastatin lactone form [cytosol]

69. conversion of lactone form of 6-exomethylene-lovastatin to acid form, EC 3.1.1.2
   H2O + 6'-exomethylene-lovastatin lactone form -> H+ + 6'-exomethylene-lovastatin-acid form  (cytosol)
   Genes: PON3
   Evidence: PMID 9929499, 15772423, 1929403

70. efflux of N-desmethyl-rosuvastatin into bile
   ATP [cytosol] + H2O [cytosol] + N-desmethyl-rosuvastatin [cytosol] -> ADP [cytosol] + H+ [cytosol] + Pi [cytosol] + N-desmethyl-rosuvastatin [extracellular]
   Genes: ABCG2

71. efflux of pitavastatin by BCRP from the enterocytes into lumen
   ATP [cytosol] + H2O [cytosol] + pitavastatin [cytosol] -> ADP [cytosol] + H+ [cytosol] + Pi [cytosol] + pitavastatin [extracellular]
   Genes: ABCG2
   Evidence: PMID 23140240

72. efflux of pitavastatin from enterocytes into portal blood
   pitavastatin [cytosol] <-> pitavastatin [extracellular]
   Evidence: PMID 17721009, 17657716, 17086094

73. pravastatin efflux into lumen for excretion into feces
   ATP [cytosol] + H2O [cytosol] + pravastatin [cytosol] -> ADP [cytosol] + H+ [cytosol] + Pi [cytosol] + pravastatin [extracellular]
   Genes: ABCC2 or ABCG2
   Evidence: PMID 17177112

74. pravastatin exit into portal blood
   pravastatin [cytosol] <-> pravastatin [extracellular]
   Evidence: PMID 11192473

75. efflux of pravastatin glucuronide into bile
   ATP [cytosol] + H2O [cytosol] + pravastatin glucuronide [cytosol] -> ADP [cytosol] + H+ [cytosol] + Pi [cytosol] + pravastatin glucuronide [extracellular]
   Genes: ABCC2 or ABCG2
   Evidence: PMID 16714062, 17177112

76. exit of pravastatin glucuronide into hepatic vein
   pravastatin glucuronide [cytosol] <-> pravastatin glucuronide [extracellular]
   Evidence: PMID 1680649, 11192473, 9804052, 16714062, 18563955

77. efflux of rosuvastatin-5S-lactone into bile
   ATP [cytosol] + H2O [cytosol] + rosuvastatin-5S-lactone [cytosol] -> ADP [cytosol] + H+ [cytosol] + Pi [cytosol] + rosuvastatin-5S-lactone [extracellular]
   Genes: ABCG2

78. conversion of lactone to open acid form of rosuvastatin, EC 3.1.1.81
   2 H2O + rosuvastatin-5S-lactone -> 2 H+ + rosuvastatin  (cytosol)
   Genes: PON3
   Evidence: PMID 14693307, 11256847, 22108655, 11950779, 15801541

79. efflux of rosuvastatin by BCRP from the enterocytes into lumen
   ATP [cytosol] + H2O [cytosol] + rosuvastatin [cytosol] -> ADP [cytosol] + H+ [cytosol] + Pi [cytosol] + rosuvastatin [extracellular]
   Genes: ABCG2
   Evidence: PMID 23140240

80. exit of rosuvastatin into hepatic vein
   rosuvastatin [cytosol] <-> rosuvastatin [extracellular]
   Evidence: PMID 11256847, 14693307

81. RSVitr
   rosuvastatin [cytosol] <-> rosuvastatin [endoplasmic reticulum]

82. demethylation of rosuvastatin in hepatocytes, EC 1.14.13.-
   H+ + NADPH + O2 + 2 SAH + rosuvastatin -> H2O2 + NADP+ + 2 SAM + N-desmethyl-rosuvastatin  (endoplasmic reticulum)
   Genes: CYP2C9
   Evidence: PMID 14693307, 11256847, 22108655

83. NDERSVitr
   N-desmethyl-rosuvastatin [cytosol] <-> N-desmethyl-rosuvastatin [endoplasmic reticulum]

84. glucuronidation of rosuvastatin in hepatocytes
   2 UDP-glucuronate + rosuvastatin -> 2 UDP + rosuvastatin-glucuronide  (endoplasmic reticulum)
   Evidence: PMID 14693307, 11256847, 22108655

85. spontaneous conversion to rosuvastatin-5S-lactone in hepatocytes
   rosuvastatin-glucuronide -> 2 glucuronate + rosuvastatin-5S-lactone  (endoplasmic reticulum)
   Evidence: PMID 14693307, 11256847, 22108655, 11950779, 15801541

86. RSVLACitr
   rosuvastatin-5S-lactone [cytosol] <-> rosuvastatin-5S-lactone [endoplasmic reticulum]

87. uptake of simvastatin by enterocytes
   simvastatin lactone form [extracellular] <-> simvastatin lactone form [cytosol]
   Evidence: PMID 16714062

88. conversion of simvastatin pro-drug to active form, EC 3.1.1.2
   H2O + simvastatin lactone form -> H+ + simvastatin dihydroxy acid form  (cytosol)
   Genes: PON3
   Evidence: PMID 1976071, 9321523, 1971563, 11950779

89. SMVitr
   simvastatin lactone form [cytosol] <-> simvastatin lactone form [endoplasmic reticulum]

90. oxidation of simvastatin to 6-beta-hydroxy simvastatin, EC 1.14.13.-, 1.14.14.1
   H+ + NADPH + O2 + simvastatin lactone form -> H2O + NADP+ + 6'-beta-hydroxy simvastatin lactone  (endoplasmic reticulum)
   Genes: CYP2D6
   Evidence: PMID 9321523, 9804052, 1976071, 1971563, 15998357, 9217719, 16388406

91. acid catalyzed rearrangement of 6-beta-hydroxy-simvastatin to 3-hydroxy simvastatin, EC 1.14.13.-, 1.14.14.1
   6'-beta-hydroxy simvastatin lactone -> 3'-hydroxy-simvastatin-lactone form  (endoplasmic reticulum)
   Genes: CYP2D6
   Evidence: PMID 9321523, 9804052, 1976071, 1971563, 15998357, 9217719, 16388406

92. 3HSMVitr
   3'-hydroxy-simvastatin-lactone form [endoplasmic reticulum] <-> 3'-hydroxy-simvastatin-lactone form [cytosol]

93. conversion of 3-hydroxy simvastatin lactone to acid form, EC 3.1.1.2
   H2O + 3'-hydroxy-simvastatin-lactone form -> H+ + 3'-hydroxy-simvastatin-acid form  (cytosol)
   Genes: PON3
   Evidence: PMID 1976071, 9321523

94. 6HSMVitr
   6'-beta-hydroxy simvastatin lactone [endoplasmic reticulum] <-> 6'-beta-hydroxy simvastatin lactone [cytosol]

95. conversion of 6-beta-hydroxy simvastatin lactone to acid form, EC 3.1.1.2
   H2O + 6'-beta-hydroxy simvastatin lactone -> H+ + 6'-beta-hydroxy simvastatin acid  (cytosol)
   Genes: PON3
   Evidence: PMID 1976071, 9321523

96. oxidation of simvastatin to 6-exomethylene lactone form, EC 1.14.13.-, 1.14.14.1
   H+ + NADPH + O2 + simvastatin lactone form -> 2 H2O + NADP+ + 6'-exomethylene-simvastatin-lactone form  (endoplasmic reticulum)
   Genes: CYP2D6
   Evidence: PMID 9321523, 9804052, 1976071, 1971563, 15998357, 9217719, 16388406

97. oxidation of 6-exomethylene simvastatin to 6-beta-hydroxy carboxy simvastatin lactone form, EC 1.14.13.-, 1.14.14.1
   NADPH + 2 O2 + 6'-exomethylene-simvastatin-lactone form -> H2O2 + NADP+ + 6'-beta-carboxy-simvastatin-lactone form  (endoplasmic reticulum)
   Genes: CYP2D6
   Evidence: PMID 9321523, 9804052, 1976071, 1971563, 15998357, 9217719, 16388406

98. 6CSMVitr
   6'-beta-carboxy-simvastatin-lactone form [cytosol] <-> 6'-beta-carboxy-simvastatin-lactone form [endoplasmic reticulum]

99. oxidation of 6-exomethylene simvastatin to 6-beta-hydroxy methyl simvastatin, EC 1.14.13.-, 1.14.14.1
   H+ + H2O + NADPH + O2 + 6'-exomethylene-simvastatin-lactone form -> H2O2 + NADP+ + 6'-beta-hydroxy-methyl-simvastatin-lactone form  (endoplasmic reticulum)
   Genes: CYP2D6
   Evidence: PMID 9321523, 9804052, 1976071, 1971563, 15998357, 9217719, 16388406

100. 6HMSMVitr
   6'-beta-hydroxy-methyl-simvastatin-lactone form [cytosol] <-> 6'-beta-hydroxy-methyl-simvastatin-lactone form [endoplasmic reticulum]

101. efflux of triol metabolite of pravastatin into bile
   ATP [cytosol] + H2O [cytosol] + triol metabolite of pravastatin [cytosol] -> ADP [cytosol] + H+ [cytosol] + Pi [cytosol] + triol metabolite of pravastatin [extracellular]
   Genes: ABCC2 or ABCG2
   Evidence: PMID 16714062, 17177112

102. exit of triol metabolite of pravastatin into hepatic vein
   triol metabolite of pravastatin [cytosol] <-> triol metabolite of pravastatin [extracellular]
   Evidence: PMID 1680649, 11192473, 9804052, 16714062, 18563955

103. 3HPVSCOAitm
   3'-S-hydroxy-pravastatin-CoA [mitochondria] <-> 3'-S-hydroxy-pravastatin-CoA [cytosol]

104. 3HPVSCOAitx
   3'-S-hydroxy-pravastatin-CoA [cytosol] <-> 3'-S-hydroxy-pravastatin-CoA [peroxisome]

105. beta oxidation of 3-S-hydroxy-pravastatin-CoA to tetranor-CoA in hepatocytes, peroxisomes, EC 1.3.3.6, 4.2.1.17, 1.1.1.35, 2.3.1.16
   2 CoA + 2 H2O + 2 NAD+ + O2 + 3'-S-hydroxy-pravastatin-CoA -> 2 acetyl-CoA + 2 H+ + 2 H2O2 + 2 NADH + 3'-S-hydroxy-pravastatin-tetranor-CoA  (peroxisome)
   Genes: ACAA1 or EHHADH or HSD17B4 or ACOX1
   Evidence: PMID 1680649

106. FVSitx
   fluvastatin [cytosol] <-> fluvastatin [peroxisome]

107. formation of deoxy-fluvastatin-dinor, EC 1.3.3.6, 4.2.1.17, 1.1.1.35, 2.3.1.16
   CoA + H2O + NAD+ + fluvastatin -> acetyl-CoA + H+ + H2O2 + NADH + deoxy-fluvastatin-dinor  (peroxisome)
   Genes: ACAA1 or EHHADH or HSD17B4 or ACOX1
   Evidence: PMID 9804052, 8104114

108. 3HPVSCOAhc
   ATP + CoA + 3'-S-hydroxy-pravastatin -> AMP + PPi + 3'-S-hydroxy-pravastatin-CoA  (cytosol)

109. FVSCOAhc
   ATP + CoA + fluvastatin -> AMP + PPi + fluvastatin-CoA form  (cytosol)

110. FVSCOAitx
   fluvastatin-CoA form [cytosol] <-> fluvastatin-CoA form [peroxisome]

111. beta oxidation (4 cycles) & CYP oxidation of fluvastatin-CoA to des-isoproylpropionic-acid-fluvastatin-CoA in hepatocytes, EC 1.3.3.6, 4.2.1.17, 1.1.1.35, 2.3.1.16, 1.14.13.-
   4 CoA + 2 H2O + 4 NAD+ + NADPH + 2 O2 + fluvastatin-CoA form -> 4 acetyl-CoA + 3 H+ + 2 H2O2 + 4 NADH + NADP+ + des-isoproylpropionic-acid-fluvastatin-CoA  (peroxisome)
   Genes: ACAA1 or EHHADH or HSD17B4 or ACOX1
   Evidence: PMID 9804052, 8104114

112. efflux of cerivastatin by P-gp or BCRP from the enterocytes into lumen, EC 3.6.3.44
   ATP [cytosol] + H2O [cytosol] + cerivastatin [cytosol] -> ADP [cytosol] + H+ [cytosol] + Pi [cytosol] + cerivastatin [extracellular]
   Genes: ABCG2
   Evidence: PMID 20103563

113. cerivastatin uptake by enterocytes
   cerivastatin [extracellular] <-> cerivastatin [cytosol]
   Evidence: PMID 10976657

114. beta-glucuronidase of cerivastatin-M1-glucuronide to M1 form, EC 3.2.1.31
   H2O + cerivastatin-M1-glucuronide -> glucuronate + cerivastatin-M1  (endoplasmic reticulum)
   Genes: GUSB
   Evidence: PMID 9172950, 11950779, 15801541

115. glucuronidation of cerivastatin-M1, EC 2.4.1.17
   UDP-glucuronate + cerivastatin-M1 -> H+ + UDP + cerivastatin-M1-glucuronide  (endoplasmic reticulum)
   Genes: UGT1A1
   Evidence: PMID 9172950, 11950779, 15801541

116. beta-glucuronidase of cerivastatin-M23-glucuronide to M23 form, EC 3.2.1.31
   H2O + cerivastatin-M23-glucuronide -> glucuronate + cerivastatin-M23  (endoplasmic reticulum)
   Genes: GUSB
   Evidence: PMID 9172950, 11950779, 15801541

117. glucuronidation of cerivastatin-M23, EC 2.4.1.17
   UDP-glucuronate + cerivastatin-M23 -> H+ + UDP + cerivastatin-M23-glucuronide  (endoplasmic reticulum)
   Genes: UGT1A1
   Evidence: PMID 9172950, 11950779, 15801541

118. glucuronidation of pitavastatin in hepatocytes, EC 2.4.1.17
   2 UDP-glucuronate + pitavastatin -> 2 UDP + pitavastatin-glucuronide  (endoplasmic reticulum)
   Genes: UGT2B7
   Evidence: PMID 12519692, 15801541, 11950779

119. spontaneous conversion of glucuronide to lactone form of pitavastatin in hepatocytes
   pitavastatin-glucuronide -> 2 glucuronate + pitavastatin-lactone  (endoplasmic reticulum)
   Evidence: PMID 12519692, 15801541, 11950779

120. hydrolysis of latone to free acid form of pitavastatin in hepatocytes, EC 3.1.1.2
   2 H2O + pitavastatin-lactone -> 2 H+ + pitavastatin  (endoplasmic reticulum)
   Genes: PON3
   Evidence: PMID 12519692, 15801541, 11950779

121. beta-glucuronidation of simvastatin-acyl-glucuronide to simvastatin dihydroxy acid form, EC 3.2.1.31
   H2O + simvastatin-acyl-glucuronide -> glucuronate + H+ + simvastatin dihydroxy acid form  (endoplasmic reticulum)
   Genes: GUSB
   Evidence: PMID 11950779

122. glucuronidation of the open acid form of simvastatin, EC 2.4.1.17
   UDP-glucuronate + simvastatin dihydroxy acid form -> UDP + simvastatin-acyl-glucuronide  (endoplasmic reticulum)
   Genes: UGT1A1
   Evidence: PMID 11950779

Genes: UGT1A3, ABCC2, CYP3A5, PON3, ACADVL, HADHA, HADHB, ACAA1, EHHADH, HSD17B4, ACOX1, ABCG2, CYP2D6, SLC16A1, UGT2B7, GUSB, UGT1A1, ACSL1, AMACR, ACOT8, ACOT2, ACOT11, CYP2C9